2702.463 (emmamglass/bacterialvaginosis_interactions): Glycolysis / Gluconeogenesis
Organism: Gardnerella vaginalis
18 reactions and 30 genes.
The model file names no subsystems; reactions are grouped by the subsystem or pathway that their identifiers have in BiGG, VMH, KEGG or MetaCyc, so a group may be only a fragment of its pathway.
The model names genes by KEGG entries, such as serw:FY030_15480. These are probably homologs, not this organism's own genes.

1. 2-Phospho-D-glycerate 2,3-phosphomutase, EC 5.4.2.1, 5.4.2.11, 5.4.2.12
   3-Phosphoglycerate <=> 2-Phospho-D-glycerate  (cytosol)
   Genes: serw:FY030_15480 or mib:UY43_C0001G0586 or bths:CNY62_11350 or gvg:HMPREF0421_20538 or bcho:BcFMB_06125 or ccz:CCALI_02366

2. 14-3-2-protein, EC 4.2.1.11
   2-Phospho-D-glycerate <=> H2O + Phosphoenolpyruvate  (cytosol)
   Genes: gvg:HMPREF0421_20718

3. ATP:pyruvate 2-O-phosphotransferase, EC 2.7.1.40
   ADP + Phosphoenolpyruvate + H+ <=> ATP + Pyruvate  (cytosol)
   Genes: gvg:HMPREF0421_20976

4. (S)-Lactate:NAD+ oxidoreductase, EC 1.1.1.27
   NAD + L-Lactate <=> NADH + Pyruvate + H+  (cytosol)
   Genes: gvh:HMPREF9231_0845 or gvg:HMPREF0421_20527

5. pyruvate dehydrogenase E1 component alpha subunit, EC 1.2.4.1, 2.2.1.6, 4.1.1.1
   Pyruvate + TPP + H+ => CO2 + 2-Hydroxyethyl-ThPP  (cytosol)
   Genes: gvh:HMPREF9231_0674

6. Phosphoglucomutase, EC 5.4.2.2, 5.4.2.5
   Glucose-1-phosphate <=> D-glucose-6-phosphate  (cytosol)
   Genes: stur:STURON_00823 or gvh:HMPREF9231_1168 or gvg:HMPREF0421_20388

7. Glucose-6-Phosphate Isomerase, EC 5.1.3.15, 5.3.1.9
   D-glucose-6-phosphate <=> beta-D-Glucose 6-phosphate  (cytosol)
   Genes: vei:Veis_4222

8. Glucokinase, EC 2.7.1.1, 2.7.1.2
   beta-D-Glucose + ATP <=> beta-D-Glucose 6-phosphate + ADP + H+  (cytosol)
   Genes: gvg:HMPREF0421_20897 or pmo:Pmob_0855 or gvh:HMPREF9231_0053 or cazo:G3A45_06055 or art:Arth_0580

9. Glucose-6-Phosphate Isomerase, EC 5.3.1.9
   beta-D-Glucose 6-phosphate <=> D-fructose-6-phosphate  (cytosol)
   Genes: vei:Veis_4222

10. Alpha-D-Glucose-1-Phosphate Phosphohydrolase, EC 3.1.3.10
   H2O + Glucose-1-phosphate => Phosphate + ALPHA-D-GLUCOSE  (cytosol)
   Genes: gvh:HMPREF9231_1023

11. ATP:alpha-D-glucose 6-phosphotransferase, EC 2.7.1.1, 2.7.1.2
   ALPHA-D-GLUCOSE + ATP <=> 6-O-phosphonato-alpha-D-glucopyranose + ADP + H+  (cytosol)
   Genes: gvg:HMPREF0421_20897 or pmo:Pmob_0855 or gvh:HMPREF9231_0053 or cazo:G3A45_06055 or art:Arth_0580

12. RXN-6182, EC 5.3.1.9
   6-O-phosphonato-alpha-D-glucopyranose <=> 6-O-phosphonato-beta-D-fructofuranose  (cytosol)
   Genes: vei:Veis_4222

13. ALCOHOL-DEHYDROG-RXN, EC 1.1.1.1, 1.1.1.71
   Ethanol + NAD <=> NADH + H+ + Acetaldehyde  (cytosol)
   Genes: gvg:HMPREF0421_21285 or gvg:HMPREF0421_20841

14. Aldose 1-epimerase, EC 5.1.3.3
   D-Glucose <=> beta-D-Glucose  (cytosol)
   Genes: gvg:HMPREF0421_21170

15. 3-PGK, EC 2.7.2.3
   ATP + 3-Phosphoglycerate <=> ADP + 1,3-Bisphospho-D-glycerate  (cytosol)
   Genes: dsd:GD606_04755 or gvh:HMPREF9231_0796

16. 3-phosphoglyceraldehyde dehydrogenase, EC 1.2.1.12, 1.2.1.59
   NAD + Phosphate + Glyceraldehyde3-phosphate <=> 1,3-Bisphospho-D-glycerate + NADH + H+  (cytosol)
   Genes: gvg:HMPREF0421_21168

17. 1,6-Diphosphofructose aldolase, EC 4.1.2.13
   1,6-di-O-phosphonato-beta-D-fructofuranose <=> Glycerone-phosphate + Glyceraldehyde3-phosphate  (cytosol)
   Genes: gvg:HMPREF0421_20056

18. Triosephosphate Isomerase, EC 5.3.1.1
   Glyceraldehyde3-phosphate <=> Glycerone-phosphate  (cytosol)
   Genes: tgy:X802_05030 or gvg:HMPREF0421_20768

Genes: serw:FY030_15480, mib:UY43_C0001G0586, bths:CNY62_11350, gvg:HMPREF0421_20538, bcho:BcFMB_06125, ccz:CCALI_02366, gvh:HMPREF9231_0845, gvg:HMPREF0421_20527, gvg:HMPREF0421_20897, pmo:Pmob_0855, gvh:HMPREF9231_0053, cazo:G3A45_06055, art:Arth_0580, stur:STURON_00823, gvh:HMPREF9231_1168, gvg:HMPREF0421_20388, gvg:HMPREF0421_20976, gvh:HMPREF9231_1023, tgy:X802_05030, gvg:HMPREF0421_20768, gvg:HMPREF0421_21168, vei:Veis_4222, gvg:HMPREF0421_20718, gvg:HMPREF0421_21285, gvg:HMPREF0421_20841, gvg:HMPREF0421_21170, dsd:GD606_04755, gvh:HMPREF9231_0796, gvh:HMPREF9231_0674, gvg:HMPREF0421_20056